One subsystem of Path2Models BMID000000141999, a genome-scale metabolic model of Pseudomonas stutzeri (strain A1501): 1 reaction and 2 genes.
The model assigns no subsystems; reactions are grouped by the KEGG pathway of their KEGG reaction, so a group may be only a fragment of its pathway. Arrows are two-way because the pipeline did not curate directions.

1. dTDPglucose 4,6-hydro-lyase, EC 4.2.1.46
   H2O + dTDP-4-dehydro-6-deoxy-alpha-D-glucose <-> dTDP-alpha-D-glucose  (intracellular)
   Genes: PST_0084 or MetaCyc_GJER_84_MONOMER

Subsystem: Biosynthesis of vancomycin group antibiotics